One subsystem of iEco1345_Sakai (brunopalau/BIO334), a genome-scale metabolic model of an organism or community that the file does not name: 247 reactions and 4 genes (part 2 of 2).

reaction | equation | compartment | EC | gene rule | PMID
Glyceraldehyde transport via diffusion (extracellular to periplasm) | D-Glyceraldehyde [extracellular] <=> D-Glyceraldehyde [periplasm] | several | - | ECs0268 or ECs1012 or ECs3104 | -
Glycine betaine transport via diffusion (extracellular to periplasm) | Glycine betaine [extracellular] <=> Glycine betaine [periplasm] | several | - | ECs0268 or ECs1012 or ECs3104 | -
Glycerol-2-phosphate transport via diffusion (extracellular to periplasm) | Glycerol 2-phosphate [extracellular] <=> Glycerol 2-phosphate [periplasm] | several | - | ECs0268 or ECs1012 or ECs3104 | -
Glycerol-3-phosphate transport via diffusion (extracellular to periplasm) | Glycerol 3-phosphate [extracellular] <=> Glycerol 3-phosphate [periplasm] | several | - | ECs0268 or ECs1012 or ECs3104 | -
D-glycerate transport via diffusion (extracellular to periplasm) | (R)-Glycerate [extracellular] <=> (R)-Glycerate [periplasm] | several | - | ECs0268 or ECs1012 or ECs3104 | -
glycolate transport via diffusion (extracellular to periplasm) | Glycolate [extracellular] <=> Glycolate [periplasm] | several | - | ECs0268 or ECs1012 or ECs3104 | -
glycerol transport via diffusion (extracellular to periplasm) | Glycerol [extracellular] <=> Glycerol [periplasm] | several | - | ECs0268 or ECs1012 or ECs3104 | -
Glycine transport via diffusion (extracellular to periplasm) | Glycine [extracellular] <=> Glycine [periplasm] | several | - | ECs0268 or ECs1012 or ECs3104 | -
GMP transport via diffusion (extracellular to periplasm) | GMP [extracellular] <=> GMP [periplasm] | several | - | ECs0268 or ECs1012 or ECs3104 | -
guanosine transport via diffusion (extracellular to periplasm) | Guanosine [extracellular] <=> Guanosine [periplasm] | several | - | ECs0268 or ECs1012 or ECs3104 | -
glutathione (ox) transport via diffusion (extracellular to periplasm) | Oxidized glutathione [extracellular] <=> Oxidized glutathione [periplasm] | several | - | ECs0268 or ECs1012 or ECs3104 | -
glutathione transport via diffusion (extracellular to periplasm) | Reduced glutathione [extracellular] <=> Reduced glutathione [periplasm] | several | - | ECs0268 or ECs1012 or ECs3104 | -
GTP transport via diffusion (extracellular to periplasm) | GTP [extracellular] <=> GTP [periplasm] | several | - | ECs0268 or ECs1012 or ECs3104 | -
hydrogen peroxide transport via diffusion (external) | Hydrogen peroxide [extracellular] <=> Hydrogen peroxide [periplasm] | several | - | ECs0268 or ECs1012 or ECs3104 | -
h2s transport via diffusion (extracellular to periplasm) | Hydrogen sulfide [extracellular] <=> Hydrogen sulfide [periplasm] | several | - | ECs0268 or ECs1012 or ECs3104 | -
hydrogen transport via diffusion (extracellular to periplasm) | H2 [extracellular] <=> H2 [periplasm] | several | - | ECs0268 or ECs1012 or ECs3104 | -
3-hydroxycinnamic acid transport via diffusion (extracellular to periplasm) | 3-hydroxycinnamic acid [extracellular] <=> 3-hydroxycinnamic acid [periplasm] | several | - | ECs0268 or ECs1012 or ECs3104 | -
mercury (Hg+2) transport via diffusion (extracellular to periplasm) | Hg2+ [extracellular] <=> Hg2+ [periplasm] | several | - | ECs0268 or ECs1012 or ECs3104 | -
L-histidine transport via diffusion (extracellular to periplasm) | L-Histidine [extracellular] <=> L-Histidine [periplasm] | several | - | ECs0268 or ECs1012 or ECs3104 | -
L-homoserine transport via diffusion (extracellular to periplasm) | L-Homoserine [extracellular] <=> L-Homoserine [periplasm] | several | - | ECs0268 or ECs1012 or ECs3104 | -
3-(3-hydroxyphenyl)propionate transport via diffusion (extracellular to periplasm) | 3-(3-hydroxy-phenyl)propionate [extracellular] <=> 3-(3-hydroxy-phenyl)propionate [periplasm] | several | - | ECs0268 or ECs1012 or ECs3104 | -
proton transport via diffusion (extracellular to periplasm) | H+ [extracellular] <=> H+ [periplasm] | several | - | ECs1012 or ECs3104 or ECs0268 | -
Hexanoate transport via diffusion (extracellular to periplasm) | Hexanoate (n-C6:0) [extracellular] <=> Hexanoate (n-C6:0) [periplasm] | several | - | ECs0268 or ECs1012 or ECs3104 | -
Hypoxanthine transport via diffusion (extracellular to periplasm) | Hypoxanthine [extracellular] <=> Hypoxanthine [periplasm] | several | - | ECs0268 or ECs1012 or ECs3104 | -
L-idonate transport via diffusion (extracellular to periplasm) | L-Idonate [extracellular] <=> L-Idonate [periplasm] | several | - | ECs0268 or ECs1012 or ECs3104 | -
L-isoleucine transport via diffusion (extracellular to periplasm) | L-Isoleucine [extracellular] <=> L-Isoleucine [periplasm] | several | - | ECs0268 or ECs1012 or ECs3104 | -
IMP transport via diffusion (extracellular to periplasm) | IMP [extracellular] <=> IMP [periplasm] | several | - | ECs0268 or ECs1012 or ECs3104 | -
Indole transport via diffusion (extracellular to periplasm) | Indole [extracellular] <=> Indole [periplasm] | several | - | ECs0268 or ECs1012 or ECs3104 | -
inositol transport via diffusion (extracellular to periplasm) | myo-Inositol [extracellular] <=> myo-Inositol [periplasm] | several | - | ECs0268 or ECs1012 or ECs3104 | -
isethionate transport via diffusion (extracellular to periplasm) | Isethionic acid [extracellular] <=> Isethionic acid [periplasm] | several | - | ECs0268 or ECs1012 or ECs3104 | -
potassium transport via diffusion (extracellular to periplasm) | potassium [extracellular] <=> potassium [periplasm] | several | - | ECs0268 or ECs1012 or ECs3104 | -
Lactose transport via diffusion (extracellular to periplasm) | Lactose [extracellular] <=> Lactose [periplasm] | several | - | ECs0268 or ECs1012 or ECs3104 | -
L-leucine transport via diffusion (extracellular to periplasm) | L-Leucine [extracellular] <=> L-Leucine [periplasm] | several | - | ECs0268 or ECs1012 or ECs3104 | -
L-lysine transport via diffusion (extracellular to periplasm) | L-Lysine [extracellular] <=> L-Lysine [periplasm] | several | - | ECs0268 or ECs1012 or ECs3104 | -
L-Lyxose transport via diffusion (extracellular to periplasm) | L-Lyxose [extracellular] <=> L-Lyxose [periplasm] | several | - | ECs0268 or ECs1012 or ECs3104 | -
L-lactate transport via diffusion (extracellular to periplasm) | L-Lactate [extracellular] <=> L-Lactate [periplasm] | several | - | NONE | -
D-Malate transport via diffusion (extracellular to periplasm) | D-Malate [extracellular] <=> D-Malate [periplasm] | several | - | ECs1012 or ECs0268 or ECs3104 | -
Malate transport via diffusion (extracellular to periplasm) | L-Malate [extracellular] <=> L-Malate [periplasm] | several | - | ECs0268 or ECs1012 or ECs3104 | -
Mannose 6-phosphate transport via diffusion (extracellular to periplasm) | D-Mannose 6-phosphate [extracellular] <=> D-Mannose 6-phosphate [periplasm] | several | - | ECs0268 or ECs1012 or ECs3104 | -
2-O-alpha-mannosyl-D-glycerate transport via diffusion (extracellular to periplasm) | 2(alpha-D-Mannosyl)-D-glycerate [extracellular] <=> 2(alpha-D-Mannosyl)-D-glycerate [periplasm] | several | - | ECs0268 or ECs1012 or ECs3104 | -
D-mannose transport via diffusion (extracellular to periplasm) | D-Mannose [extracellular] <=> D-Mannose [periplasm] | several | - | ECs0268 or ECs1012 or ECs3104 | -
melibiose transport via diffusion (extracellular to periplasm) | Melibiose [extracellular] <=> Melibiose [periplasm] | several | - | ECs0268 or ECs1012 or ECs3104 | -
D-methionine transport via diffusion (extracellular to periplasm) | D-Methionine [extracellular] <=> D-Methionine [periplasm] | several | - | ECs0268 or ECs1012 or ECs3104 | -
L-methionine S-oxide diffusion (extracellular) | L-Methionine Sulfoxide [extracellular] <=> L-Methionine Sulfoxide [periplasm] | several | - | ECs0268 or ECs1012 or ECs3104 | -
L-methionine R-oxide diffusion (extracellular) | L-methionine-R-sulfoxide [extracellular] <=> L-methionine-R-sulfoxide [periplasm] | several | - | ECs0268 or ECs1012 or ECs3104 | -
L-methionine transport via diffusion (extracellular to periplasm) | L-Methionine [extracellular] <=> L-Methionine [periplasm] | several | - | ECs0268 or ECs1012 or ECs3104 | -
magnesium (Mg+2) transport via diffusion (extracellular to periplasm) | magnesium [extracellular] <=> magnesium [periplasm] | several | - | ECs0268 or ECs1012 or ECs3104 | -
S-methyl-L-methionine transport via diffusion (extracellular to periplasm) | S-Methyl-L-methionine [extracellular] <=> S-Methyl-L-methionine [periplasm] | several | - | ECs0268 or ECs1012 or ECs3104 | -
mannitol transport via diffusion (extracellular to periplasm) | D-Mannitol [extracellular] <=> D-Mannitol [periplasm] | several | - | ECs0268 or ECs1012 or ECs3104 | -
Manganese (Mn+2) transport via diffusion (extracellular to periplasm) | Mn2+ [extracellular] <=> Mn2+ [periplasm] | several | - | ECs0268 or ECs1012 or ECs3104 | -
molybdate transport via diffusion (extracellular to periplasm) | Molybdate [extracellular] <=> Molybdate [periplasm] | several | - | ECs0268 or ECs1012 or ECs3104 | -
methanesulfonate transport via diffusion (extracellular to periplasm) | methanesulfonate [extracellular] <=> methanesulfonate [periplasm] | several | - | ECs0268 or ECs1012 or ECs3104 | -
nitrious oxide transport via diffusion (extracellular to periplasm) | Nitrous oxide [extracellular] <=> Nitrous oxide [periplasm] | several | - | ECs0268 or ECs1012 or ECs3104 | -
Nicotinic acid transport via diffusion (extracellular to periplasm) | Nicotinate [extracellular] <=> Nicotinate [periplasm] | several | - | ECs0268 or ECs1012 or ECs3104 | -
sodium transport via diffusion (extracellular to periplasm) | Sodium [extracellular] <=> Sodium [periplasm] | several | - | ECs0268 or ECs1012 or ECs3104 | -
ammonia transport via diffusion (extracellular to periplasm) | Ammonium [extracellular] <=> Ammonium [periplasm] | several | - | ECs0268 or ECs1012 or ECs3104 | -
nickel transport via diffusion (extracellular to periplasm) | nickel [extracellular] <=> nickel [periplasm] | several | - | ECs0268 or ECs1012 or ECs3104 | -
NMN transport via diffusion (extracellular to periplasm) | NMN [extracellular] <=> NMN [periplasm] | several | - | ECs0268 or ECs1012 or ECs3104 | -
nitrite transport via diffusion (extracellular to periplasm) | Nitrite [extracellular] <=> Nitrite [periplasm] | several | - | ECs0268 or ECs1012 or ECs3104 | -
nitrate transport via diffusion (extracellular to periplasm) | Nitrate [extracellular] <=> Nitrate [periplasm] | several | - | ECs0268 or ECs1012 or ECs3104 | -
nitric oxide transport via diffusion (extracellular to periplasm) | Nitric oxide [extracellular] <=> Nitric oxide [periplasm] | several | - | ECs0268 or ECs1012 or ECs3104 | -
superoxide anion transport via diffusion (extracellular to periplasm) | Superoxide anion [extracellular] <=> Superoxide anion [periplasm] | several | - | ECs0268 or ECs1012 or ECs3104 | -
oxygen transport via diffusion (extracellular to periplasm) | O2 [extracellular] <=> O2 [periplasm] | several | - | ECs0268 or ECs1012 or ECs3104 | -
Octanoate transport via diffusion (extracellular to periplasm) | octanoate (n-C8:0) [extracellular] <=> octanoate (n-C8:0) [periplasm] | several | - | ECs0268 or ECs1012 or ECs3104 | -
ornithine transport via diffusion (extracellular to periplasm) | Ornithine [extracellular] <=> Ornithine [periplasm] | several | - | ECs0268 or ECs1012 or ECs3104 | -
Orotate transport via diffusion (extracellular to periplasm) | Orotate [extracellular] <=> Orotate [periplasm] | several | - | ECs1012 or ECs0268 or ECs3104 | -
phenethylacetaldehyde transport via diffusion (extracellular to periplasm) | Phenylacetaldehyde [extracellular] <=> Phenylacetaldehyde [periplasm] | several | - | ECs0268 or ECs1012 or ECs3104 | -
phenethylamine transport via diffusion (extracellular to periplasm) | Phenethylamine [extracellular] <=> Phenethylamine [periplasm] | several | - | ECs0268 or ECs1012 or ECs3104 | -
L-phenylalanine transport via diffusion (extracellular to periplasm) | L-Phenylalanine [extracellular] <=> L-Phenylalanine [periplasm] | several | - | ECs0268 or ECs1012 or ECs3104 | -
phosphate transport via diffusion (extracellular to periplasm) | Phosphate [extracellular] <=> Phosphate [periplasm] | several | - | ECs0268 or ECs1012 or ECs3104 | -
Pantothenate transport via diffusion (extracellular to periplasm) | (R)-Pantothenate [extracellular] <=> (R)-Pantothenate [periplasm] | several | - | ECs0268 or ECs1012 or ECs3104 | -
propanal transport via diffusion (extracellular to periplasm) | Propanal [extracellular] <=> Propanal [periplasm] | several | - | ECs0268 or ECs1012 or ECs3104 | -
propionate transport via diffusion | Propionate (n-C3:0) [extracellular] <=> Propionate (n-C3:0) [periplasm] | several | - | ECs1012 or ECs0268 or ECs3104 | -
3-phenylpropionate transport via diffusion (extracellular to periplasm) | Phenylpropanoate [extracellular] <=> Phenylpropanoate [periplasm] | several | - | ECs0268 or ECs1012 or ECs3104 | -
Phosphonate transport via diffusion (extracellular to periplasm) | Phosphonate [extracellular] <=> Phosphonate [periplasm] | several | - | ECs0268 or ECs1012 or ECs3104 | -
L-Prolinylglycine transport via diffusion (extracellular to periplasm) | L-Prolinylglycine [extracellular] <=> L-Prolinylglycine [periplasm] | several | - | ECs0268 or ECs1012 or ECs3104 | -
L-proline transport via diffusion (extracellular to periplasm) | L-Proline [extracellular] <=> L-Proline [periplasm] | several | - | ECs0268 or ECs1012 or ECs3104 | -
psicoselysine transporter via diffusion (extracellular) | psicoselysine [extracellular] <=> psicoselysine [periplasm] | several | - | ECs1012 or ECs3104 or ECs0268 | -
phospho-L-serine transport via diffusion (extracellular to periplasm) | O-Phospho-L-serine [extracellular] <=> O-Phospho-L-serine [periplasm] | several | - | ECs0268 or ECs1012 or ECs3104 | -
putrescine transport via diffusion (extracellular to periplasm) | Putrescine [extracellular] <=> Putrescine [periplasm] | several | - | ECs0268 or ECs1012 or ECs3104 | -
pyruvate transport via diffusion (extracellular to periplasm) | Pyruvate [extracellular] <=> Pyruvate [periplasm] | several | - | ECs0268 or ECs1012 or ECs3104 | -
Ribose 5-phosphate transport via diffusion (extracellular to periplasm) | alpha-D-Ribose 5-phosphate [extracellular] <=> alpha-D-Ribose 5-phosphate [periplasm] | several | - | ECs0268 or ECs1012 or ECs3104 | -
ribose transport via diffusion (extracellular to periplasm) | D-Ribose [extracellular] <=> D-Ribose [periplasm] | several | - | ECs0268 or ECs1012 or ECs3104 | -
L-rhamnose transport via diffusion (extracellular to periplasm) | L-Rhamnose [extracellular] <=> L-Rhamnose [periplasm] | several | - | ECs0268 or ECs1012 or ECs3104 | -
D-sorbitol transport via diffusion (extracellular to periplasm) | D-Sorbitol [extracellular] <=> D-Sorbitol [periplasm] | several | - | ECs0268 or ECs1012 or ECs3104 | -
L-serine transport via diffusion (extracellular to periplasm) | L-Serine [extracellular] <=> L-Serine [periplasm] | several | - | ECs0268 or ECs1012 or ECs3104 | -
shikimate transport via diffusion (extracellular to periplasm) | Shikimate [extracellular] <=> Shikimate [periplasm] | several | - | ECs0268 or ECs1012 or ECs3104 | -
SO2 transport via diffusion (extracellular to periplasm) | sulfur dioxide [extracellular] <=> sulfur dioxide [periplasm] | several | - | ECs0268 or ECs1012 or ECs3104 | -
sulfite transport via diffusion (extracellular to periplasm) | Sulfite [extracellular] <=> Sulfite [periplasm] | several | - | ECs3104 or ECs0268 or ECs1012 | -
sulfate transport via diffusion (extracellular to periplasm) | Sulfate [extracellular] <=> Sulfate [periplasm] | several | - | ECs0268 or ECs1012 or ECs3104 | -
spermidine transport via diffusion (extracellular to periplasm) | Spermidine [extracellular] <=> Spermidine [periplasm] | several | - | ECs0268 or ECs1012 or ECs3104 | -
succinate transport via diffusion (extracellular to periplasm) | Succinate [extracellular] <=> Succinate [periplasm] | several | - | ECs0268 or ECs1012 or ECs3104 | -
sucrose transport transport via diffusion (extracellular to periplasm) | Sucrose [extracellular] <=> Sucrose [periplasm] | several | - | ECs0268 or ECs1012 or ECs3104 | -
sulfoaceate transport via diffusion (extracellular to periplasm) | sulfoacetate [extracellular] <=> sulfoacetate [periplasm] | several | - | ECs0268 or ECs1012 or ECs3104 | -
Tartrate transport via diffusion (extracellular to periplasm) | L-tartrate [extracellular] <=> L-tartrate [periplasm] | several | - | ECs0268 or ECs1012 or ECs3104 | -
taurine transport via diffusion (extracellular to periplasm) | Taurine [extracellular] <=> Taurine [periplasm] | several | - | ECs0268 or ECs1012 or ECs3104 | -
Thiocyanate transport via diffusion (extracellular to periplasm) | Thiocyanate [extracellular] <=> Thiocyanate [periplasm] | several | - | ECs0268 or ECs1012 or ECs3104 | -
thymidine transport via diffusion (extracellular to periplasm) | Thymidine [extracellular] <=> Thymidine [periplasm] | several | - | ECs0268 or ECs1012 or ECs3104 | -
Thiamine transport via diffusion (extracellular to periplasm) | Thiamin [extracellular] <=> Thiamin [periplasm] | several | - | ECs0268 or ECs1012 or ECs3104 | -
phospho-L-threonine transport via diffusion (extracellular to periplasm) | L-Threonine O-3-phosphate [extracellular] <=> L-Threonine O-3-phosphate [periplasm] | several | - | ECs0268 or ECs1012 or ECs3104 | -
L-threonine transport via diffusion (extracellular to periplasm) | L-Threonine [extracellular] <=> L-Threonine [periplasm] | several | - | ECs0268 or ECs1012 or ECs3104 | -
thymine transport via diffusion (extracellular to periplasm) | Thymine [extracellular] <=> Thymine [periplasm] | several | - | ECs3104 or ECs0268 or ECs1012 | -
Trimethylamine N-oxide transport via diffusion (extracellular to periplasm) | Trimethylamine N-oxide [extracellular] <=> Trimethylamine N-oxide [periplasm] | several | - | ECs0268 or ECs1012 or ECs3104 | -
Trimethylamine transport via diffusion (extracellular to periplasm) | trimethylamine [extracellular] <=> trimethylamine [periplasm] | several | - | ECs0268 or ECs1012 or ECs3104 | -
trehalose transport via diffusion (extracellular to periplasm) | Trehalose [extracellular] <=> Trehalose [periplasm] | several | - | ECs0268 or ECs1012 or ECs3104 | -
L-tryptophan transport via diffusion (extracellular to periplasm) | L-Tryptophan [extracellular] <=> L-Tryptophan [periplasm] | several | - | ECs0268 or ECs1012 or ECs3104 | -
thiosulfate transport via diffusion (extracellular to periplasm) | Thiosulfate [extracellular] <=> Thiosulfate [periplasm] | several | - | ECs0268 or ECs1012 or ECs3104 | -
tungstate transport via diffusion (extracellular to periplasm) | tungstate [extracellular] <=> tungstate [periplasm] | several | - | ECs1012 or ECs3104 or ECs0268 | -
tyramine transport via diffusion (extracellular to periplasm) | Tyramine [extracellular] <=> Tyramine [periplasm] | several | - | ECs0268 or ECs1012 or ECs3104 | -
phopho-L-tyrosine transport via diffusion (extracellular to periplasm) | Phosphotyrosine [extracellular] <=> Phosphotyrosine [periplasm] | several | - | ECs0268 or ECs1012 or ECs3104 | -
L-tyrosine transport via diffusion (extracellular to periplasm) | L-Tyrosine [extracellular] <=> L-Tyrosine [periplasm] | several | - | ECs0268 or ECs1012 or ECs3104 | -
UDP-N-acetyl-D-glucosamine transport via diffusion (extracellular to periplasm) | UDP-N-acetyl-D-glucosamine [extracellular] <=> UDP-N-acetyl-D-glucosamine [periplasm] | several | - | ECs0268 or ECs1012 or ECs3104 | -
UDP-N-acetyl-D-galactosamine transport via diffusion (extracellular to periplasm) | UDP-N-acetyl-D-galactosamine [extracellular] <=> UDP-N-acetyl-D-galactosamine [periplasm] | several | - | ECs0268 or ECs1012 or ECs3104 | -
UDPgalactose transport via diffusion (extracellular to periplasm) | UDPgalactose [extracellular] <=> UDPgalactose [periplasm] | several | - | ECs0268 or ECs1012 or ECs3104 | -
UDP-D-glucuronate transport via diffusion (extracellular to periplasm) | UDP-D-glucuronate [extracellular] <=> UDP-D-glucuronate [periplasm] | several | - | ECs0268 or ECs1012 or ECs3104 | -
UDPglucose transport via diffusion (extracellular to periplasm) | UDPglucose [extracellular] <=> UDPglucose [periplasm] | several | - | ECs0268 or ECs1012 or ECs3104 | -
UMP transport via diffusion (extracellular to periplasm) | UMP [extracellular] <=> UMP [periplasm] | several | - | ECs1012 or ECs3104 or ECs0268 | -
uracil transport via diffusion (extracellular to periplasm) | Uracil [extracellular] <=> Uracil [periplasm] | several | - | ECs0268 or ECs1012 or ECs3104 | -
Urea transport via diffusion (extracellular to periplasm) | Urea [extracellular] <=> Urea [periplasm] | several | - | ECs0268 or ECs1012 or ECs3104 | -
L-valine transport via diffusion (extracellular to periplasm) | L-Valine [extracellular] <=> L-Valine [periplasm] | several | - | ECs0268 or ECs1012 or ECs3104 | -
xanthine transport via diffusion (extracellular to periplasm) | Xanthine [extracellular] <=> Xanthine [periplasm] | several | - | ECs0268 or ECs1012 or ECs3104 | -
XMP transport via diffusion (extracellular to periplasm) | Xanthosine 5'-phosphate [extracellular] <=> Xanthosine 5'-phosphate [periplasm] | several | - | ECs0268 or ECs1012 or ECs3104 | -
xanthosine transport via diffusion (extracellular to periplasm) | Xanthosine [extracellular] <=> Xanthosine [periplasm] | several | - | ECs0268 or ECs1012 or ECs3104 | -
D-xylose transport via diffusion (extracellular to periplasm) | D-Xylose [extracellular] <=> D-Xylose [periplasm] | several | - | ECs0268 or ECs1012 or ECs3104 | -
L-xylulose transport via diffusion (extracellular to periplasm) | L-Xylulose [extracellular] <=> L-Xylulose [periplasm] | several | - | ECs0268 or ECs1012 or ECs3104 | -
zinc (Zn+2) transport via diffusion (extracellular to periplasm) | Zinc [extracellular] <=> Zinc [periplasm] | several | - | ECs0268 or ECs1012 or ECs3104 | -

Subsystem: Transport, Outer Membrane Porin